V (opencobra/cobratoolbox): Folate Metabolism
Organism: Homo sapiens
38 reactions and 12 genes.

1. dihydrofolate reductase (DHFR), EC 1.5.1.3
   7,8-Dihydrofolate + H+ + NADPH <-> NADP+ + 5,6,7,8-Tetrahydrofolate  (cytosol)
   Genes: DHFR

2. folylpolyglutamate synthetase (FPGS)
   4 ATP + 4 L-Glutamate + 5,6,7,8-Tetrahydrofolate -> pentaglutamyl folate (THF) + 4 ADP + 4 H+ + 4 Phosphate  (cytosol)
   Genes: FPGS

3. folylpolyglutamate synthetase (FPGS2)
   pentaglutamyl folate (THF) + ATP + L-Glutamate -> hexaglutamyl folate (THF) + ADP + H+ + Phosphate  (cytosol)
   Genes: FPGS

4. folylpolyglutamate synthetase (FPGS3)
   hexaglutamyl folate (THF) + ATP + L-Glutamate -> heptaglutamyl folate (THF) + ADP + H+ + Phosphate  (cytosol)
   Genes: FPGS

5. formate-tetrahydrofolate ligase (FTHFL)
   ATP + Formate + 5,6,7,8-Tetrahydrofolate <-> 10-Formyltetrahydrofolate + ADP + Phosphate  (cytosol)
   Genes: (MTHFD1) or (LOC286297)

6. folylpolyglutamate synthetase (10fthf) (FPGS7)
   10-Formyltetrahydrofolate + 4 ATP + 4 L-Glutamate -> 10-formyltetrahydrofolate-[Glu](5) + 4 ADP + 4 H+ + 4 Phosphate  (cytosol)
   Genes: FPGS

7. folylpolyglutamate synthetase (10fthf) (FPGS8)
   10-formyltetrahydrofolate-[Glu](5) + ATP + L-Glutamate -> 10-formyltetrahydrofolate-[Glu](6) + ADP + H+ + Phosphate  (cytosol)
   Genes: FPGS

8. folylpolyglutamate synthetase (10fthf) (FPGS9)
   10-formyltetrahydrofolate-[Glu](6) + ATP + L-Glutamate -> 10-formyltetrahydrofolate-[Glu](7) + ADP + H+ + Phosphate  (cytosol)
   Genes: FPGS

9. methenyltetrahydrofolate cyclohydrolase (MTHFC), EC 1.5.1.15, 3.5.4.9
   H2O + 5,10-Methenyltetrahydrofolate <-> 10-Formyltetrahydrofolate + H+  (cytosol)
   Genes: (MTHFD1) or (MTHFD2P1) or (MTHFD2L)

10. folylpolyglutamate synthetase (DHF) (FPGS4)
   4 ATP + 7,8-Dihydrofolate + 4 L-Glutamate -> pentaglutamyl folate (DHF) + 4 ADP + 4 H+ + 4 Phosphate  (cytosol)
   Genes: FPGS

11. folylpolyglutamate  synthetase (DHF) (FPGS5)
   pentaglutamyl folate (DHF) + ATP + L-Glutamate -> haxglutamyl folate (DHF) + ADP + H+ + Phosphate  (cytosol)
   Genes: FPGS

12. folylpolyglutamate synthetase (DHF) (FPGS6)
   haxglutamyl folate (DHF) + ATP + L-Glutamate -> heptaglutamyl folate (DHF) + ADP + H+ + Phosphate  (cytosol)
   Genes: FPGS

13. folylpolyglutamate synthetase (DHF), mitochondrial (FPGS4m)
   4 ATP + 7,8-Dihydrofolate + 4 L-Glutamate -> pentaglutamyl folate (DHF) + 4 ADP + 4 H+ + 4 Phosphate  (mitochondrion)
   Genes: FPGS

14. folylpolyglutamate  synthetase (DHF), mitochondrial (FPGS5m)
   pentaglutamyl folate (DHF) + ATP + L-Glutamate -> haxglutamyl folate (DHF) + ADP + H+ + Phosphate  (mitochondrion)
   Genes: FPGS

15. folylpolyglutamate synthetase (DHF), mitochondrial (FPGS6m)
   haxglutamyl folate (DHF) + ATP + L-Glutamate -> heptaglutamyl folate (DHF) + ADP + H+ + Phosphate  (mitochondrion)
   Genes: FPGS

16. folylpolyglutamate synthetase, mitochondrial (FPGSm)
   4 ATP + 4 L-Glutamate + 5,6,7,8-Tetrahydrofolate -> pentaglutamyl folate (THF) + 4 ADP + 4 H+ + 4 Phosphate  (mitochondrion)
   Genes: FPGS

17. folylpolyglutamate synthetase, mitochondrial (FPGS2m)
   pentaglutamyl folate (THF) + ATP + L-Glutamate -> hexaglutamyl folate (THF) + ADP + H+ + Phosphate  (mitochondrion)
   Genes: FPGS

18. folylpolyglutamate synthetase, mitochondrial (FPGS3m)
   hexaglutamyl folate (THF) + ATP + L-Glutamate -> heptaglutamyl folate (THF) + ADP + H+ + Phosphate  (mitochondrion)
   Genes: FPGS

19. formimidoyltransferase cyclodeaminase (FTCD), EC 4.3.1.4
   5-Formiminotetrahydrofolate + 2 H+ -> 5,10-Methenyltetrahydrofolate + Ammonium  (cytosol)
   Genes: (FTCD) or (FTCD)

20. methylenetetrahydrofolate dehydrogenase (NADP) (MTHFD), EC 1.5.1.5
   5,10-Methylenetetrahydrofolate + NADP+ <-> 5,10-Methenyltetrahydrofolate + NADPH  (cytosol)
   Genes: MTHFD1

21. 5-formethyltetrahydrofolate cyclo-ligase (FTHFCL), EC 6.3.3.2
   5-Formyltetrahydrofolate + ATP -> ADP + 5,10-Methenyltetrahydrofolate + Phosphate  (cytosol)
   Genes: MTHFS

22. Gamma-glutamyl hydrolase (10FTHF7GLU), lysosomal (GGH_10FTHF7GLUl)
   10-formyltetrahydrofolate-[Glu](7) + H2O -> 10-formyltetrahydrofolate-[Glu](6) + L-Glutamate  (lysosome)
   Genes: GGH

23. Gamma-glutamyl hydrolase (10FTHF6GLU), lysosomal (GGH_10FTHF6GLUl)
   10-formyltetrahydrofolate-[Glu](6) + H2O -> 10-formyltetrahydrofolate-[Glu](5) + L-Glutamate  (lysosome)
   Genes: GGH

24. Gamma-glutamyl hydrolase (10FTHF5GLU), lysosomal (GGH_10FTHF5GLUl)
   10-formyltetrahydrofolate-[Glu](5) + 4 H2O -> 10-Formyltetrahydrofolate + 4 L-Glutamate  (lysosome)
   Genes: GGH

25. Gamma-glutamyl hydrolase (5DHF), extracellular (GGH_5DHFe)
   pentaglutamyl folate (DHF) + 4 H2O -> 7,8-Dihydrofolate + 4 L-Glutamate  (extracellular space)
   Genes: GGH

26. Gamma-glutamyl hydrolase (5THF), extracellular (GGH_5THFe)
   pentaglutamyl folate (THF) + 4 H2O -> 4 L-Glutamate + 5,6,7,8-Tetrahydrofolate  (extracellular space)
   Genes: GGH

27. Gamma-glutamyl hydrolase (7DHF), lysosomal (GGH_7DHFl)
   heptaglutamyl folate (DHF) + H2O -> haxglutamyl folate (DHF) + L-Glutamate  (lysosome)
   Genes: GGH

28. Gamma-glutamyl hydrolase (6DHF), lysosomal (GGH_6DHFl)
   haxglutamyl folate (DHF) + H2O -> pentaglutamyl folate (DHF) + L-Glutamate  (lysosome)
   Genes: GGH

29. Gamma-glutamyl hydrolase (5DHF), lysosomal (GGH_5DHFl)
   pentaglutamyl folate (DHF) + 4 H2O -> 7,8-Dihydrofolate + 4 L-Glutamate  (lysosome)
   Genes: GGH

30. Gamma-glutamyl hydrolase (7THF), lysosomal (GGH_7THFl)
   heptaglutamyl folate (THF) + H2O -> hexaglutamyl folate (THF) + L-Glutamate  (lysosome)
   Genes: GGH

31. Gamma-glutamyl hydrolase (6THF), lysosomal (GGH_6THFl)
   hexaglutamyl folate (THF) + H2O -> pentaglutamyl folate (THF) + L-Glutamate  (lysosome)
   Genes: GGH

32. Gamma-glutamyl hydrolase (5THF), lysosomal (GGH_5THFl)
   pentaglutamyl folate (THF) + 4 H2O -> 4 L-Glutamate + 5,6,7,8-Tetrahydrofolate  (lysosome)
   Genes: GGH

33. methylenetetrahydrofolate dehydrogenase (NADP), mitochondrial (MTHFDm), EC 1.5.1.5
   5,10-Methylenetetrahydrofolate + NADP+ <-> 5,10-Methenyltetrahydrofolate + NADPH  (mitochondrion)
   Genes: (MTHFD1L) or (MTHFD2)

34. methenyltetrahydrifikate cyclohydrolase, mitochondrial (MTHFCm), EC 1.5.1.15, 3.5.4.9
   H2O + 5,10-Methenyltetrahydrofolate <-> 10-Formyltetrahydrofolate + H+  (mitochondrion)
   Genes: (MTHFD1L) or (MTHFD2)

35. folylpolyglutamate synthetase (10fthf), mitochondrial (FPGS7m)
   10-Formyltetrahydrofolate + 4 ATP + 4 L-Glutamate -> 10-formyltetrahydrofolate-[Glu](5) + 4 ADP + 4 H+ + 4 Phosphate  (mitochondrion)
   Genes: FPGS

36. folylpolyglutamate synthetase (10fthf), mitochondrial (FPGS8m)
   10-formyltetrahydrofolate-[Glu](5) + ATP + L-Glutamate -> 10-formyltetrahydrofolate-[Glu](6) + ADP + H+ + Phosphate  (mitochondrion)
   Genes: FPGS

37. folylpolyglutamate synthetase (10fthf), mitochondrial (FPGS9m)
   10-formyltetrahydrofolate-[Glu](6) + ATP + L-Glutamate -> 10-formyltetrahydrofolate-[Glu](7) + ADP + H+ + Phosphate  (mitochondrion)
   Genes: FPGS

38. 5,10-methylenetetrahydrofolatereductase (NADPH) (MTHFR3), EC 1.5.1.20
   2 H+ + 5,10-Methylenetetrahydrofolate + NADPH -> 5-Methyltetrahydrofolate + NADP+  (cytosol)
   Genes: MTHFR